Latilactobacillus_curvatus_ELA214062__testmultiplegenomes.RAST.fbamodel (TheMEMOLab/SalmonMicrobialGenomeAtlas_SMGA): Peptidoglycan biosynthesis
Organism: Latilactobacillus curvatus
8 reactions and 6 genes.
The model file names no subsystems; reactions are grouped by the subsystem or pathway that their identifiers have in BiGG, VMH, KEGG or MetaCyc, so a group may be only a fragment of its pathway.

1. UDP N acetylmuramoyl L alanyl D glutamate L lysine gamma ligase ADP forming, EC 6.3.2.7
   ATP + L-Lysine + UDP-N-acetylmuramoyl-L-alanyl-D-glutamate => ADP + Phosphate + H+ + UDP-N-acetylmuramoyl-L-alanyl-D-glutamyl-L-lysine  (cytosol_0)
   Genes: Latilactobacillus_curvatus_ELA214062__testmultiplegenomes.RAST.CDS.282

2. UDP-N-acetylmuramoyl-L-alanyl-D-glutamyl-L-lysine:alanyl-D-alanine, EC 6.3.2.10
   ATP + Ala-Ala + UDP-N-acetylmuramoyl-L-alanyl-gamma-D-glutamyl-L-lysine => ADP + Phosphate + H+ + UDPMurAc(oyl-L-Ala-D-gamma-Glu-L-Lys-D-Ala-D-Ala)  (cytosol_0)
   Genes: Latilactobacillus_curvatus_ELA214062__testmultiplegenomes.RAST.CDS.1661

3. UDPMurAcoyl L Ala D gamma Glu L Lys D Ala D Ala undecaprenyl phosphate phospho N acetylmuramoyl pentapeptide transferase, EC 2.7.8.13
   Undecaprenylphosphate + UDPMurAc(oyl-L-Ala-D-gamma-Glu-L-Lys-D-Ala-D-Ala) <=> UMP + MurAc(oyl-L-Ala-D-gamma-Glu-L-Lys-D-Ala-D-Ala)-diphospho- undecaprenol  (cytosol_0)
   Genes: Latilactobacillus_curvatus_ELA214062__testmultiplegenomes.RAST.CDS.344

4. UDP N acetylmuramoyl L alanyl gamma D glutamyl meso 2 6 diaminopimeloyl D alanyl D alanine undecaprenyl phosphate phospho N acetylmuramoyl pentapeptide transferase, EC 2.7.8.13
   Undecaprenylphosphate + UDP-N-acetylmuramoyl-L-alanyl-D-glutamyl-6-carboxy-L-lysyl-D-alanyl- D-alanine <=> UMP + Undecaprenyl-diphospho-N-acetylmuramoyl-L-alanyl-D-glutamyl-meso-2-6-diaminopimeloyl-D-alanyl-D-alanine  (cytosol_0)
   Genes: Latilactobacillus_curvatus_ELA214062__testmultiplegenomes.RAST.CDS.344

5. UDP N acetyl D glucosamine undecaprenyl diphospho N acetylmuramoyl L alanyl gamma D glutamyl meso 2 6 diaminopimeloyl D alanyl D alanine 4 beta N acetylglucosaminlytransferase, EC 2.4.1.227
   UDP-N-acetylglucosamine + Undecaprenyl-diphospho-N-acetylmuramoyl-L-alanyl-D-glutamyl-meso-2-6-diaminopimeloyl-D-alanyl-D-alanine <=> UDP + Undecaprenyl-diphospho-N-acetylmuramoyl--N-acetylglucosamine-L-ala-D-glu-meso-2-6-diaminopimeloyl-D-ala-D-ala  (cytosol_0)
   Genes: Latilactobacillus_curvatus_ELA214062__testmultiplegenomes.RAST.CDS.342

6. UDP N acetyl D glucosamine N acetyl alpha D muramyloyl L Ala gamma D Glu L Lys D Ala D Ala diphosphoundecaprenol 4 beta N acetylglucosaminlytransferase, EC 2.4.1.227
   UDP-N-acetylglucosamine + MurAc(oyl-L-Ala-D-gamma-Glu-L-Lys-D-Ala-D-Ala)-diphospho- undecaprenol <=> UDP + Undecaprenyl-diphospho-N-acetylmuramoyl-(N-acetylglucosamine)-L-alanyl-gamma-D-glutamyl-L-lysyl-D-alanyl-D-alanine  (cytosol_0)
   Genes: Latilactobacillus_curvatus_ELA214062__testmultiplegenomes.RAST.CDS.342

7. Undecaprenyl diphospho N acetylmuramoyl N acetylglucosamine L alanyl gamma D glutamyl L lysyl D alanyl D alanine ammonia ligase ADP forming, EC 6.3.5.-
   ATP + NH3 + Undecaprenyl-diphospho-N-acetylmuramoyl-(N-acetylglucosamine)-L-alanyl-gamma-D-glutamyl-L-lysyl-D-alanyl-D-alanine => ADP + Phosphate + H+ + Undecaprenyl-diphospho-N-acetylmuramoyl-(N-acetylglucosamine)-L-alanyl-D-isoglutaminyl-L-lysyl-D-alanyl-D-alanine  (cytosol_0)
   Genes: Latilactobacillus_curvatus_ELA214062__testmultiplegenomes.RAST.CDS.1243

8. Undecaprenyl-diphosphate phosphohydrolase, EC 3.6.1.27
   H2O + Bactoprenyl diphosphate => Phosphate + 2 H+ + Undecaprenylphosphate  (cytosol_0)
   Genes: Latilactobacillus_curvatus_ELA214062__testmultiplegenomes.RAST.CDS.43

Genes: Latilactobacillus_curvatus_ELA214062__testmultiplegenomes.RAST.CDS.342, Latilactobacillus_curvatus_ELA214062__testmultiplegenomes.RAST.CDS.344, Latilactobacillus_curvatus_ELA214062__testmultiplegenomes.RAST.CDS.282, Latilactobacillus_curvatus_ELA214062__testmultiplegenomes.RAST.CDS.1243, Latilactobacillus_curvatus_ELA214062__testmultiplegenomes.RAST.CDS.1661, Latilactobacillus_curvatus_ELA214062__testmultiplegenomes.RAST.CDS.43